One subsystem of AGORA2 Salmonella enterica subsp enterica serovar Thompson str 2010K 1863, a genome-scale metabolic model of Salmonella enterica subsp enterica serovar Thompson str 2010K 1863, version 2.01: 189 reactions and 27 genes (part 1 of 2).

- 14-methyl-hexa-decanoyl-ACP + CoA <=> acyl carrier protein + fa12coa,Anteiso-C17:0 CoA Anteisoheptadecanoyl-CoA in the cytosol. 14-methyl-hexa-decanoyl-ACP[acyl-carrier-protein] transferase (EC 2.3.1.180), encoded by C764_RS0119075.
- 2-methylbutanoyl-CoA(4-) + acyl carrier protein <=> 2-methylbutanoyl-ACP,2-methylbutyryl-ACP + CoA in the cytosol. 2-methylbutanoyl-CoA[acyl-carrier-protein] transferase (EC 2.3.1.180), encoded by C764_RS0119075.
- 12-methyl-tetra-decanoyl-ACP + CoA <=> acyl carrier protein + fa4coa,Anteiso-C15:0 CoA Anteisopentadecanoyl-CoA in the cytosol. 12-methyl-tetra-decanoyl-ACP[acyl-carrier-protein] transferase (EC 2.3.1.180), encoded by C764_RS0119075.
- acyl carrier protein + isobutyryl-CoA(4-) <=> 2-methylpropionyl-ACP,isobutyryl-ACP + CoA in the cytosol. 2-methylpropionyl-CoA[acyl-carrier-protein] transferase (EC 2.3.1.180), encoded by C764_RS0119075.
- 14-methyl-pentadecanoyl-ACP + CoA <=> acyl carrier protein + fa6coa,Iso-C16:0 CoA Isohexadecanoyl-CoA in the cytosol. 14-methyl-pentadecanoyl-ACP[acyl-carrier-protein] transferase (EC 2.3.1.180), encoded by C764_RS0119075.
- 15-methyl-hexa-decanoyl-ACP + CoA <=> acyl carrier protein + fa11coa, Iso-C17:0 CoA Isoheptadecanoyl-CoA in the cytosol. 15-methyl-hexa-decanoyl-ACP[acyl-carrier-protein] transferase (EC 2.3.1.180), encoded by C764_RS0119075.
- 13-methyl-tetra-decanoyl-ACP + CoA <=> acyl carrier protein + fa3coa,Iso-C15:0 CoA Isopentadecanoyl-CoA in the cytosol. 13-methyl-tetra-decanoyl-ACP[acyl-carrier-protein] transferase (EC 2.3.1.180), encoded by C764_RS0119075.
- 12-methyl-tridecanoyl-ACP + CoA <=> acyl carrier protein + fa1coa,Iso-C14:0 CoA Isotetradecanoyl-CoA in the cytosol. 12-methyl-tridecanoyl-ACP[acyl-carrier-protein] transferase (EC 2.3.1.180), encoded by C764_RS0119075.
- acyl carrier protein + Isovaleryl-CoA <=> 3-methylbutanoyl-ACP,isovaleryl-ACP + CoA in the cytosol. 3-methylbutanoyl-CoA[acyl-carrier-protein] transferase (EC 2.3.1.180), encoded by C764_RS0119075.
- CoA + Palmitoyl-ACP (n-C16:0ACP) <=> acyl carrier protein + Palmitoyl-CoA (n-C16:0CoA) in the cytosol. hexadecanoyl-ACP[acyl-carrier-protein] transferase (EC 2.3.1.180), encoded by C764_RS0119075.
- CoA + Octadecanoyl-ACP (n-C18:0ACP) <=> acyl carrier protein + Stearoyl-CoA (n-C18:0CoA) in the cytosol. stearyl-ACP[acyl-carrier-protein] transferase (EC 2.3.1.180), encoded by C764_RS0119075.
- CoA + Myristoyl-ACP (n-C14:0ACP) <=> acyl carrier protein + Tetradecanoyl-CoA (n-C14:0CoA) in the cytosol. tetradecanoyl-ACP[acyl-carrier-protein] transferase (EC 2.3.1.180), encoded by C764_RS0119075.
- 1-tetradecanoyl-sn-glycerol 3-phosphate + Tetradecanoyl-CoA (n-C14:0CoA) => CoA + 1,2-ditetradecanoyl-sn-glycerol 3-phosphate in the cytosol. myristoyl-1-acylglycerol-3-phosphate O-acyltransferase (EC 2.3.1.51), encoded by C764_RS0121110.
- CTP + H+ + 1,2-ditetradecanoyl-sn-glycerol 3-phosphate => CDP-1,2-ditetradecanoylglycerol + Diphosphate in the cytosol. CDP-diacylglycerol synthetase (n-C14:0) (EC 2.7.7.41), encoded by C764_RS0116095.
- CDP-1,2-ditetradecanoylglycerol + H2O => CMP + 2 H+ + 1,2-ditetradecanoyl-sn-glycerol 3-phosphate in the cytosol. CDP-Diacylglycerol pyrophostatase (n-C14:0) (EC 3.6.1.26), encoded by C764_RS0117420 or C764_RS24365.
- CDP-1,2-ditetradecanoylglycerol + Glycerol 3-phosphate => CMP + H+ + Phosphatidylglycerophosphate (ditetradecanoyl, n-C14:0) in the cytosol. Phosphatidylglycerol synthase (n-C14:0) (EC 2.7.8.5), encoded by C764_RS0106495.
- H2O + Phosphatidylglycerophosphate (ditetradecanoyl, n-C14:0) => Phosphatidylglycerol (ditetradecanoyl, n-C14:0) + phosphate in the cytosol. phosphatidylglycerol phosphate phosphatase (n-C14:0) (EC 3.1.3.27), encoded by C764_RS0101970 or C764_RS0107620.
- 2 Phosphatidylglycerol (ditetradecanoyl, n-C14:0) <=> cardiolipin (tetratetradecanoyl, n-C14:0) + Glycerol in the cytosol. myristoyl-cardiolipin synthase (EC 2.7.8.-), encoded by C764_RS0111250 or C764_RS0107775.
- 2 Phosphatidylglycerol (dihexadecanoyl, n-C16:0) <=> cardiolipin (tetrahexadecanoyl, n-C16:0) + Glycerol in the cytosol. palmitoyl-cardiolipin synthase (EC 2.7.8.-), encoded by C764_RS0107775 or C764_RS0111250.
- 2 Phosphatidylglycerol (dioctadecanoyl, n-C18:0) <=> cardiolipin (tetraoctadecanoyl, n-C18:0) + Glycerol in the cytosol. stearoyl-cardiolipin synthase (EC 2.7.8.-), encoded by C764_RS0111250 or C764_RS0107775.
- 2 Phosphatidylglycerol (12-methyl-tetradecanoyl, anteiso-C15) <=> cardiolipin (12-methyl-tetradecanoyl, anteiso-C15) + Glycerol in the cytosol. anteisopentadecanoyl-cardiolipin synthase (EC 2.7.8.-), encoded by C764_RS0111250 or C764_RS0107775.
- 2 Phosphatidylglycerol (14-methyl-hexadecanoyl, anteiso-C17) <=> cardiolipin (14-methyl-hexadecanoyl, anteiso-C17) + Glycerol in the cytosol. anteisoheptadecanoyl-cardiolipin synthase (EC 2.7.8.-), encoded by C764_RS0107775 or C764_RS0111250.
- 2 Phosphatidylglycerol (12-methyltridecanoyl, iso-C14) <=> cardiolipin (12-methyl-tridecanoyl, iso-C14) + Glycerol in the cytosol. isotetradecanoyl-cardiolipin synthase (EC 2.7.8.-), encoded by C764_RS0111250 or C764_RS0107775.
- 2 Phosphatidylglycerol (13-methyltetradecanoyl, iso-C15) <=> cardiolipin (13-methyl-tetradecanoyl, iso-C15) + Glycerol in the cytosol. isopentadecanoyl-cardiolipin synthase (EC 2.7.8.-), encoded by C764_RS0107775 or C764_RS0111250.
- 2 Phosphatidylglycerol (14-methylpentadecanoyl, iso-C16) <=> cardiolipin (14-methyl-pentadecanoyl, iso-C16) + Glycerol in the cytosol. isohexadecanoyl-cardiolipin synthase (EC 2.7.8.-), encoded by C764_RS0107775 or C764_RS0111250.
- 2 Phosphatidylglycerol (15-methyl-hexadecanoyl, iso-C17) <=> cardiolipin (15-methyl-hexadecanoyl, iso-C17) + Glycerol in the cytosol. isoheptadecanoyl-cardiolipin synthase (EC 2.7.8.-), encoded by C764_RS0107775 or C764_RS0111250.
- Glycerol + NAD+ => glycerone + H+ + NADH in the cytosol. Glycerol dehydrogenase (EC 1.1.1.6), encoded by C764_RS0100655 or C764_RS0119675 or C764_RS0118795.
- ATP + Glycerol => ADP + Glycerol 3-phosphate + H+ in the cytosol. Glycerol Kinase (EC 2.7.1.30), encoded by C764_RS0117310.
- Dodecanoyl-ACP (n-C12:0ACP) + Glycerol 3-phosphate => 1-acyl-sn-glycerol 3-phosphate(2-) + acyl carrier protein in the cytosol. glycerol-3-phosphate acyltransferase (C12:0) (EC 2.3.1.15), encoded by C764_RS0115235 or (C764_RS0119065 and C764_RS0103375).
- 1-acyl-sn-glycerol 3-phosphate(2-) + Dodecanoyl-ACP (n-C12:0ACP) => acyl carrier protein + 1,2-didodecanoyl-sn-glycerol 3-phosphate in the cytosol. 1-tetradecanoyl-sn-glycerol 3-phosphate O-acyltransferase (n-C12:0) (EC 2.3.1.51), encoded by C764_RS0121110.
- CTP + H+ + 1,2-didodecanoyl-sn-glycerol 3-phosphate => CDP-1,2-didodecanoylglycerol + Diphosphate in the cytosol. CDP-diacylglycerol synthetase (n-C12:0) (EC 2.7.7.41), encoded by C764_RS0116095.
- CDP-1,2-didodecanoylglycerol + H2O => CMP + 2 H+ + 1,2-didodecanoyl-sn-glycerol 3-phosphate in the cytosol. CDP-Diacylglycerol pyrophostatase (n-C12:0) (EC 3.6.1.26), encoded by C764_RS0117420 or C764_RS24365.
- CDP-1,2-didodecanoylglycerol + Glycerol 3-phosphate => CMP + H+ + Phosphatidylglycerophosphate (didodecanoyl, n-C12:0) in the cytosol. Phosphatidylglycerol synthase (n-C12:0) (EC 2.7.8.5), encoded by C764_RS0106495.
- H2O + Phosphatidylglycerophosphate (didodecanoyl, n-C12:0) => Phosphatidylglycerol (didodecanoyl, n-C12:0) + phosphate in the cytosol. phosphatidylglycerol phosphate phosphatase (n-C14:0) (EC 3.1.3.27), encoded by C764_RS0101970 or C764_RS0107620.
- CDP-1,2-didodecanoylglycerol + L-serine => CMP + H+ + phosphatidylserine (didodecanoyl, n-C12:0) in the cytosol. Phosphatidylserine syntase (n-C12:0) (EC 2.7.8.8), encoded by C764_RS0114055.
- H+ + phosphatidylserine (didodecanoyl, n-C12:0) => CO2 + phosphatidylethanolamine (didodecanoyl, n-C12:0) in the cytosol. Phosphatidylserine decarboxylase (n-C12:0) (EC 4.1.1.65), encoded by C764_RS0112295.
- 1-acyl-sn-glycerol 3-phosphate(2-) + H2O => laurate + Glycerol 3-phosphate + H+ in the cytosol. Lysophospholipase L1 (2-acylglycerophosphotidate, n-C12:0) (EC 3.1.1.5), encoded by C764_RS0120805.
- Glycerol 3-phosphate + Myristoyl-ACP (n-C14:0ACP) => 1-tetradecanoyl-sn-glycerol 3-phosphate + acyl carrier protein in the cytosol. glycerol-3-phosphate acyltransferase (C14:0) (EC 2.3.1.15), encoded by C764_RS0115235 or (C764_RS0119065 and C764_RS0103375).
- 1-tetradecanoyl-sn-glycerol 3-phosphate + Myristoyl-ACP (n-C14:0ACP) => acyl carrier protein + 1,2-ditetradecanoyl-sn-glycerol 3-phosphate in the cytosol. 1-tetradecanoyl-sn-glycerol 3-phosphate O-acyltransferase (n-C14:0) (EC 2.3.1.51), encoded by C764_RS0121110.
- 1-tetradecanoyl-sn-glycerol 3-phosphate + H2O => Glycerol 3-phosphate + H+ + tetradecanoate (n-C14:0) in the cytosol. Lysophospholipase L1 (2-acylglycerophosphotidate, n-C14:0) (EC 3.1.1.5), encoded by C764_RS0120805.
- Glycerol 3-phosphate + cis-tetradec-7-enoyl-[acyl-carrier protein] (n-C14:1) => 1-tetradec-7-enoyl-sn-glycerol 3-phosphate + acyl carrier protein in the cytosol. glycerol-3-phosphate acyltransferase (C14:1) (EC 2.3.1.15), encoded by C764_RS0115235 or (C764_RS0119065 and C764_RS0103375).
- 1-tetradec-7-enoyl-sn-glycerol 3-phosphate + cis-tetradec-7-enoyl-[acyl-carrier protein] (n-C14:1) => acyl carrier protein + 1,2-ditetradec-7-enoyl-sn-glycerol 3-phosphate in the cytosol. 1-tetradec-7-enoyl-sn-glycerol 3-phosphate O-acyltransferase (n-C14:1) (EC 2.3.1.51), encoded by C764_RS0121110.
- CTP + H+ + 1,2-ditetradec-7-enoyl-sn-glycerol 3-phosphate => CDP-1,2-ditetradec-7-enoylglycerol + Diphosphate in the cytosol. CDP-diacylglycerol synthetase (n-C14:1) (EC 2.7.7.41), encoded by C764_RS0116095.
- CDP-1,2-ditetradec-7-enoylglycerol + H2O => CMP + 2 H+ + 1,2-ditetradec-7-enoyl-sn-glycerol 3-phosphate in the cytosol. CDP-Diacylglycerol pyrophostatase (n-C14:1) (EC 3.6.1.26), encoded by C764_RS24365 or C764_RS0117420.
- CDP-1,2-ditetradec-7-enoylglycerol + Glycerol 3-phosphate => CMP + H+ + Phosphatidylglycerophosphate (ditetradec-7-enoyl, n-C14:1) in the cytosol. Phosphatidylglycerol synthase (n-C14:1) (EC 2.7.8.5), encoded by C764_RS0106495.
- H2O + Phosphatidylglycerophosphate (ditetradec-7-enoyl, n-C14:1) => Phosphatidylglycerol (ditetradec-7-enoyl, n-C14:1) + phosphate in the cytosol. phosphatidylglycerol phosphate phosphatase (n-C14:1) (EC 3.1.3.27), encoded by C764_RS0101970 or C764_RS0107620.
- CDP-1,2-ditetradec-7-enoylglycerol + L-serine => CMP + H+ + phosphatidylserine (ditetradec-7-enoyl, n-C14:1) in the cytosol. Phosphatidylserine syntase (n-C14:1) (EC 2.7.8.8), encoded by C764_RS0114055.
- H+ + phosphatidylserine (ditetradec-7-enoyl, n-C14:1) => CO2 + phosphatidylethanolamine (ditetradec-7-enoyl, n-C14:1) in the cytosol. Phosphatidylserine decarboxylase (n-C14:1) (EC 4.1.1.65), encoded by C764_RS0112295.
- 1-tetradec-7-enoyl-sn-glycerol 3-phosphate + H2O => Glycerol 3-phosphate + H+ + tetradecenoate (n-C14:1) in the cytosol. Lysophospholipase L1 (2-acylglycerophosphotidate, n-C14:1) (EC 3.1.1.5), encoded by C764_RS0120805.
- Glycerol 3-phosphate + Palmitoyl-ACP (n-C16:0ACP) => 1-hexadecanoyl-sn-glycerol 3-phosphate + acyl carrier protein in the cytosol. glycerol-3-phosphate acyltransferase (C16:0) (EC 2.3.1.15), encoded by C764_RS0115235 or (C764_RS0103375 and C764_RS0119065).
- 1-hexadecanoyl-sn-glycerol 3-phosphate + Palmitoyl-CoA (n-C16:0CoA) => CoA + 1,2-dihexadecanoyl-sn-glycerol 3-phosphate in the cytosol. palmitoyl-1-acylglycerol-3-phosphate O-acyltransferase (EC 2.3.1.51), encoded by C764_RS0121110.
- CTP + H+ + 1,2-dihexadecanoyl-sn-glycerol 3-phosphate => CDP-1,2-dihexadecanoylglycerol + Diphosphate in the cytosol. CDP-diacylglycerol synthetase (n-C16:0) (EC 2.7.7.41), encoded by C764_RS0116095.
- CDP-1,2-dihexadecanoylglycerol + H2O => CMP + 2 H+ + 1,2-dihexadecanoyl-sn-glycerol 3-phosphate in the cytosol. CDP-Diacylglycerol pyrophostatase (n-C16:0) (EC 3.6.1.26), encoded by C764_RS0117420 or C764_RS24365.
- CDP-1,2-dihexadecanoylglycerol + Glycerol 3-phosphate => CMP + H+ + Phosphatidylglycerophosphate (dihexadecanoyl, n-C16:0) in the cytosol. Phosphatidylglycerol synthase (n-C16:0) (EC 2.7.8.5), encoded by C764_RS0106495.
- H2O + Phosphatidylglycerophosphate (dihexadecanoyl, n-C16:0) => Phosphatidylglycerol (dihexadecanoyl, n-C16:0) + phosphate in the cytosol. phosphatidylglycerol phosphate phosphatase (n-C16:0) (EC 3.1.3.27), encoded by C764_RS0101970 or C764_RS0107620.
- CDP-1,2-dihexadecanoylglycerol + L-serine => CMP + H+ + phosphatidylserine (dihexadecanoyl, n-C16:0) in the cytosol. Phosphatidylserine syntase (n-C16:0) (EC 2.7.8.8), encoded by C764_RS0114055.
- H+ + phosphatidylserine (dihexadecanoyl, n-C16:0) => CO2 + phosphatidylethanolamine (dihexadecanoyl, n-C16:0) in the cytosol. Phosphatidylserine decarboxylase (n-C16:0) (EC 4.1.1.65), encoded by C764_RS0112295.
- 1-hexadecanoyl-sn-glycerol 3-phosphate + Palmitoyl-ACP (n-C16:0ACP) => acyl carrier protein + 1,2-dihexadecanoyl-sn-glycerol 3-phosphate in the cytosol. 1-hexadecanoyl-sn-glycerol 3-phosphate O-acyltransferase (n-C16:0) (EC 2.3.1.51), encoded by C764_RS0121110.
- 1-hexadecanoyl-sn-glycerol 3-phosphate + H2O => Glycerol 3-phosphate + H+ + Hexadecanoate (n-C16:0) in the cytosol. Lysophospholipase L1 (2-acylglycerophosphotidate, n-C16:0) (EC 3.1.1.5), encoded by C764_RS0120805.
- Glycerol 3-phosphate + cis-hexadec-9-enoyl-[acyl-carrier protein] (n-C16:1) => 1-hexadec-9-enoyl-sn-glycerol 3-phosphate + acyl carrier protein in the cytosol. glycerol-3-phosphate acyltransferase (C16:1) (EC 2.3.1.15), encoded by C764_RS0115235 or (C764_RS0119065 and C764_RS0103375).
- 1-hexadec-9-enoyl-sn-glycerol 3-phosphate + cis-hexadec-9-enoyl-[acyl-carrier protein] (n-C16:1) => acyl carrier protein + 1,2-dihexadec-9-enoyl-sn-glycerol 3-phosphate in the cytosol. 1-hexadec-7-enoyl-sn-glycerol 3-phosphate O-acyltransferase (n-C16:1) (EC 2.3.1.51), encoded by C764_RS0121110.
- CTP + H+ + 1,2-dihexadec-9-enoyl-sn-glycerol 3-phosphate => CDP-1,2-dihexadec-9-enoylglycerol + Diphosphate in the cytosol. CDP-diacylglycerol synthetase (n-C16:1) (EC 2.7.7.41), encoded by C764_RS0116095.
- CDP-1,2-dihexadec-9-enoylglycerol + H2O => CMP + 2 H+ + 1,2-dihexadec-9-enoyl-sn-glycerol 3-phosphate in the cytosol. CDP-Diacylglycerol pyrophostatase (n-C16:1) (EC 3.6.1.26), encoded by C764_RS0117420 or C764_RS24365.
- CDP-1,2-dihexadec-9-enoylglycerol + Glycerol 3-phosphate => CMP + H+ + Phosphatidylglycerophosphate (dihexadec-9-enoyl, n-C16:1) in the cytosol. Phosphatidylglycerol synthase (n-C16:1) (EC 2.7.8.5), encoded by C764_RS0106495.
- H2O + Phosphatidylglycerophosphate (dihexadec-9-enoyl, n-C16:1) => Phosphatidylglycerol (dihexadec-9-enoyl, n-C16:1) + phosphate in the cytosol. phosphatidylglycerol phosphate phosphatase (n-C16:1) (EC 3.1.3.27), encoded by C764_RS0101970 or C764_RS0107620.
- CDP-1,2-dihexadec-9-enoylglycerol + L-serine => CMP + H+ + phosphatidylserine (dihexadec-9-enoyl, n-C16:1) in the cytosol. Phosphatidylserine syntase (n-C16:1) (EC 2.7.8.8), encoded by C764_RS0114055.
- H+ + phosphatidylserine (dihexadec-9-enoyl, n-C16:1) => CO2 + phosphatidylethanolamine (dihexadec-9enoyl, n-C16:1) in the cytosol. Phosphatidylserine decarboxylase (n-C16:1) (EC 4.1.1.65), encoded by C764_RS0112295.
- 1-hexadec-9-enoyl-sn-glycerol 3-phosphate + H2O => Glycerol 3-phosphate + H+ + Hexadecenoate (n-C16:1) in the cytosol. Lysophospholipase L1 (2-acylglycerophosphotidate, n-C16:1) (EC 3.1.1.5), encoded by C764_RS0120805.
- Glycerol 3-phosphate + Octadecanoyl-ACP (n-C18:0ACP) => 1-octadecanoyl-sn-glycerol 3-phosphate + acyl carrier protein in the cytosol. glycerol-3-phosphate acyltransferase (C18:0) (EC 2.3.1.15), encoded by C764_RS0115235 or (C764_RS0119065 and C764_RS0103375).
- 1-octadecanoyl-sn-glycerol 3-phosphate + Stearoyl-CoA (n-C18:0CoA) => CoA + 1,2-dioctadecanoyl-sn-glycerol 3-phosphate in the cytosol. stearoyl-1-acylglycerol-3-phosphate O-acyltransferase (EC 2.3.1.51), encoded by C764_RS0121110.
- CTP + H+ + 1,2-dioctadecanoyl-sn-glycerol 3-phosphate => CDP-1,2-dioctadecanoylglycerol + Diphosphate in the cytosol. CDP-diacylglycerol synthetase (n-C18:0) (EC 2.7.7.41), encoded by C764_RS0116095.
- CDP-1,2-dioctadecanoylglycerol + H2O => CMP + 2 H+ + 1,2-dioctadecanoyl-sn-glycerol 3-phosphate in the cytosol. CDP-Diacylglycerol pyrophostatase (n-C18:0) (EC 3.6.1.26), encoded by C764_RS24365 or C764_RS0117420.
- CDP-1,2-dioctadecanoylglycerol + Glycerol 3-phosphate => CMP + H+ + Phosphatidylglycerophosphate (dioctadecanoyl, n-C18:0) in the cytosol. Phosphatidylglycerol synthase (n-C18:0) (EC 2.7.8.5), encoded by C764_RS0106495.
- H2O + Phosphatidylglycerophosphate (dioctadecanoyl, n-C18:0) => Phosphatidylglycerol (dioctadecanoyl, n-C18:0) + phosphate in the cytosol. phosphatidylglycerol phosphate phosphatase (n-C18:0) (EC 3.1.3.27), encoded by C764_RS0101970 or C764_RS0107620.
- CDP-1,2-dioctadecanoylglycerol + L-serine => CMP + H+ + phosphatidylserine (dioctadecanoyl, n-C18:0) in the cytosol. Phosphatidylserine syntase (n-C18:0) (EC 2.7.8.8), encoded by C764_RS0114055.
- H+ + phosphatidylserine (dioctadecanoyl, n-C18:0) => CO2 + phosphatidylethanolamine (dioctadecanoyl, n-C18:0) in the cytosol. Phosphatidylserine decarboxylase (n-C18:0) (EC 4.1.1.65), encoded by C764_RS0112295.
- 1-octadecanoyl-sn-glycerol 3-phosphate + Octadecanoyl-ACP (n-C18:0ACP) => acyl carrier protein + 1,2-dioctadecanoyl-sn-glycerol 3-phosphate in the cytosol. 1-octadecanoyl-sn-glycerol 3-phosphate O-acyltransferase (n-C18:0) (EC 2.3.1.51), encoded by C764_RS0121110.
- 1-octadecanoyl-sn-glycerol 3-phosphate + H2O => Glycerol 3-phosphate + H+ + octadecanoate (n-C18:0) in the cytosol. Lysophospholipase L1 (2-acylglycerophosphotidate, n-C18:0) (EC 3.1.1.5), encoded by C764_RS0120805.
- Glycerol 3-phosphate + cis-octadec-11-enoyl-[acyl-carrier protein] (n-C18:1) => 1-octadec-11-enoyl-sn-glycerol 3-phosphate + acyl carrier protein in the cytosol. glycerol-3-phosphate acyltransferase (C18:1) (EC 2.3.1.15), encoded by C764_RS0115235 or (C764_RS0103375 and C764_RS0119065).
- 1-octadec-11-enoyl-sn-glycerol 3-phosphate + cis-octadec-11-enoyl-[acyl-carrier protein] (n-C18:1) => acyl carrier protein + 1,2-dioctadec-11-enoyl-sn-glycerol 3-phosphate in the cytosol. 1-octadec-7-enoyl-sn-glycerol 3-phosphate O-acyltransferase (n-C18:1) (EC 2.3.1.51), encoded by C764_RS0121110.
- CTP + H+ + 1,2-dioctadec-11-enoyl-sn-glycerol 3-phosphate => CDP-1,2-dioctadec-11-enoylglycerol + Diphosphate in the cytosol. CDP-diacylglycerol synthetase (n-C18:1) (EC 2.7.7.41), encoded by C764_RS0116095.
- CDP-1,2-dioctadec-11-enoylglycerol + H2O => CMP + 2 H+ + 1,2-dioctadec-11-enoyl-sn-glycerol 3-phosphate in the cytosol. CDP-Diacylglycerol pyrophostatase (n-C18:1) (EC 3.6.1.26), encoded by C764_RS0117420 or C764_RS24365.
- CDP-1,2-dioctadec-11-enoylglycerol + Glycerol 3-phosphate => CMP + H+ + Phosphatidylglycerophosphate (dioctadec-11-enoyl, n-C18:1) in the cytosol. Phosphatidylglycerol synthase (n-C18:1) (EC 2.7.8.5), encoded by C764_RS0106495.
- H2O + Phosphatidylglycerophosphate (dioctadec-11-enoyl, n-C18:1) => Phosphatidylglycerol (dioctadec-11-enoyl, n-C18:1) + phosphate in the cytosol. phosphatidylglycerol phosphate phosphatase (n-C18:1) (EC 3.1.3.27), encoded by C764_RS0101970 or C764_RS0107620.
- CDP-1,2-dioctadec-11-enoylglycerol + L-serine => CMP + H+ + phosphatidylserine (dioctadec-11-enoyl, n-C18:1) in the cytosol. Phosphatidylserine syntase (n-C18:1) (EC 2.7.8.8), encoded by C764_RS0114055.
- H+ + phosphatidylserine (dioctadec-11-enoyl, n-C18:1) => CO2 + phosphatidylethanolamine (dioctadec-11-enoyl, n-C18:1) in the cytosol. Phosphatidylserine decarboxylase (n-C18:1) (EC 4.1.1.65), encoded by C764_RS0112295.
- 1-octadec-11-enoyl-sn-glycerol 3-phosphate + H2O => Glycerol 3-phosphate + H+ + octadecenoate (n-C18:1) in the cytosol. Lysophospholipase L1 (2-acylglycerophosphotidate, n-C18:1) (EC 3.1.1.5), encoded by C764_RS0120805.
- fa4coa,Anteiso-C15:0 CoA Anteisopentadecanoyl-CoA + Glycerol 3-phosphate + H+ => 1-anteisopentadecanoyl-sn-glycerol 3-phosphate (12-methyl-tetradecanoyl, anteiso-C15) + CoA in the cytosol. anteisopentadecanoyl-glycerol-3-phosphate O-acyltransferase (EC 2.3.1.15), encoded by C764_RS0115235 or (C764_RS0103375 and C764_RS0119065).
- 1-anteisopentadecanoyl-sn-glycerol 3-phosphate (12-methyl-tetradecanoyl, anteiso-C15) + fa4coa,Anteiso-C15:0 CoA Anteisopentadecanoyl-CoA => CoA + H+ + 1,2-dianteisopentadecanoyl-sn-glycerol 3-phosphate (12-methyl-tetradecanoyl, anteiso-C15) in the cytosol. anteisopentadecanoyl-1-acylglycerol-3-phosphate O-acyltransferase (EC 2.3.1.51), encoded by C764_RS0121110.
- CTP + H+ + 1,2-dianteisopentadecanoyl-sn-glycerol 3-phosphate (12-methyl-tetradecanoyl, anteiso-C15) => CDP-1,2-dianteisopentadecanoylglycerol (12-methyl-tetradecanoyl, anteiso-C15) + Diphosphate in the cytosol. anteisopentadecanoyl-phosphatidate cytidylyltransferase (EC 2.7.7.41), encoded by C764_RS0116095.
- CDP-1,2-dianteisopentadecanoylglycerol (12-methyl-tetradecanoyl, anteiso-C15) + Glycerol 3-phosphate => CMP + H+ + Phosphatidylglycerophosphate (12-methyl-tetradecanoyl, anteiso-C15) in the cytosol. anteisopentadecanoyl-CDPdiacylglycerolsn-glycerol-3-phosphate 3-phosphatidyltransferase (EC 2.7.8.5), encoded by C764_RS0106495.
- H2O + Phosphatidylglycerophosphate (12-methyl-tetradecanoyl, anteiso-C15) => Phosphatidylglycerol (12-methyl-tetradecanoyl, anteiso-C15) + phosphate in the cytosol. anteisopentadecanoyl-Phosphatidylglycerophosphate phosphohydrolase (EC 3.1.3.27), encoded by C764_RS0101970 or C764_RS0107620.
- CDP-1,2-dianteisopentadecanoylglycerol (12-methyl-tetradecanoyl, anteiso-C15) + L-serine => CMP + H+ + Phosphatidylserine (12-methyl-tetradecanoyl, anteiso-C15) in the cytosol. anteisopentadecanoyl-CDPdiacylglycerol-serine O-phosphatidyltransferase (EC 2.7.8.8), encoded by C764_RS0114055.
- H+ + Phosphatidylserine (12-methyl-tetradecanoyl, anteiso-C15) => CO2 + Phosphatidylethanolamine (12-methyl-tetradecanoyl, anteiso-C15) in the cytosol. anteisopentadecanoyl-phosphatidylserine decarboxylase (EC 4.1.1.65), encoded by C764_RS0112295.
- fa12coa,Anteiso-C17:0 CoA Anteisoheptadecanoyl-CoA + Glycerol 3-phosphate => 1-anteisoheptadecanoyl-sn-glycerol 3-phosphate (14-methyl-hexadecanoyl, anteiso-C17) + CoA in the cytosol. anteisoheptadecanoyl-glycerol-3-phosphate O-acyltransferase (EC 2.3.1.15), encoded by C764_RS0115235 or (C764_RS0103375 and C764_RS0119065).
- 1-anteisoheptadecanoyl-sn-glycerol 3-phosphate (14-methyl-hexadecanoyl, anteiso-C17) + fa12coa,Anteiso-C17:0 CoA Anteisoheptadecanoyl-CoA => CoA + 1,2-dianteisoheptadecanoyl-sn-glycerol 3-phosphate (14-methyl-hexadecanoyl, anteiso-C17) in the cytosol. anteisoheptadecanoyl-1-acylglycerol-3-phosphate O-acyltransferase (EC 2.3.1.51), encoded by C764_RS0121110.
- CTP + H+ + 1,2-dianteisoheptadecanoyl-sn-glycerol 3-phosphate (14-methyl-hexadecanoyl, anteiso-C17) => CDP-1,2-dianteisoheptadecanoylglycerol (14-methyl-hexadecanoyl, anteiso-C17) + Diphosphate in the cytosol. anteisoheptadecanoyl-phosphatidate cytidylyltransferase (EC 2.7.7.41), encoded by C764_RS0116095.

Subsystem: Glycerophospholipid metabolism